A KEGG organism pathway
Organism: Polaribacter sp. BM10 (Prokaryotes > Bacteria > Bacteroidota > Polaribacter)
The steps and any description are KEGG's general ones. This genome's genes are matched to them by orthology.

[Reaction sequence 1]
1. 5-Phospho-alpha-D-ribose 1-diphosphate <=> 1-(5-Phospho-D-ribosyl)-ATP. 1-(5-Phospho-D-ribosyl)-ATP + Diphosphate <=> ATP + 5-Phospho-alpha-D-ribose 1-diphosphate (R01071, EC 2.4.2.17). Catalysed by ATP phosphoribosyltransferase: BXQ17_02815.
2. 1-(5-Phospho-D-ribosyl)-ATP => Phosphoribosyl-AMP. 1-(5-Phospho-D-ribosyl)-ATP + H2O <=> Phosphoribosyl-AMP + Diphosphate (R04035, EC 3.6.1.31). Catalysed by phosphoribosyl-AMP cyclohydrolase / phosphoribosyl-ATP pyrophosphohydrolase: BXQ17_02855.
3. Phosphoribosyl-AMP => 5-(5-Phospho-D-ribosylaminoformimino)-1-(5-phosphoribosyl)-imidazole-4-carboxamide. Phosphoribosyl-AMP + H2O <=> 5-(5-Phospho-D-ribosylaminoformimino)-1-(5-phosphoribosyl)-imidazole-4-carboxamide (R04037, EC 3.5.4.19). Catalysed by phosphoribosyl-AMP cyclohydrolase / phosphoribosyl-ATP pyrophosphohydrolase: BXQ17_02855.
4. 5-(5-Phospho-D-ribosylaminoformimino)-1-(5-phosphoribosyl)-imidazole-4-carboxamide <=> N-(5'-Phospho-D-1'-ribulosylformimino)-5-amino-1-(5''-phospho-D-ribosyl)-4-imidazolecarboxamide (R04640, EC 5.3.1.16). Catalysed by phosphoribosylformimino-5-aminoimidazole carboxamide ribotide isomerase: BXQ17_02840.
5. N-(5'-Phospho-D-1'-ribulosylformimino)-5-amino-1-(5''-phospho-D-ribosyl)-4-imidazolecarboxamide => D-erythro-1-(Imidazol-4-yl)glycerol 3-phosphate. N-(5'-Phospho-D-1'-ribulosylformimino)-5-amino-1-(5''-phospho-D-ribosyl)-4-imidazolecarboxamide + L-Glutamine <=> D-erythro-1-(Imidazol-4-yl)glycerol 3-phosphate + 1-(5'-Phosphoribosyl)-5-amino-4-imidazolecarboxamide + L-Glutamate (R04558, EC 4.3.2.10). Catalysed by imidazole glycerol-phosphate synthase subunit HisF: BXQ17_02845; imidazole glycerol-phosphate synthase subunit HisH: BXQ17_02835.
6. D-erythro-1-(Imidazol-4-yl)glycerol 3-phosphate => 3-(Imidazol-4-yl)-2-oxopropyl phosphate. D-erythro-1-(Imidazol-4-yl)glycerol 3-phosphate <=> 3-(Imidazol-4-yl)-2-oxopropyl phosphate + H2O (R03457, EC 4.2.1.19). Catalysed by imidazoleglycerol-phosphate dehydratase / histidinol-phosphatase: BXQ17_02830.
7. 3-(Imidazol-4-yl)-2-oxopropyl phosphate <=> L-Histidinol phosphate. L-Histidinol phosphate + 2-Oxoglutarate <=> 3-(Imidazol-4-yl)-2-oxopropyl phosphate + L-Glutamate (R03243, EC 2.6.1.9). Catalysed by histidinol-phosphate aminotransferase: BXQ17_08515, BXQ17_02825.
8. L-Histidinol phosphate => L-Histidinol. L-Histidinol phosphate + H2O <=> L-Histidinol + Orthophosphate (R03013, EC 3.1.3.15). Catalysed by imidazoleglycerol-phosphate dehydratase / histidinol-phosphatase: BXQ17_02830.
9. L-Histidinol => L-Histidinal. L-Histidinol + NAD+ <=> L-Histidinal + NADH + H+ (R03012, EC 1.1.1.23). Catalysed by histidinol dehydrogenase: BXQ17_02820.
10. L-Histidinal => L-Histidine. L-Histidinal + H2O + NAD+ <=> L-Histidine + NADH + H+ (R01163, EC 1.1.1.23). Catalysed by histidinol dehydrogenase: BXQ17_02820.

[Further reactions]
- N-Formimino-L-glutamate => L-Glutamate. N-Formimino-L-glutamate + H2O <=> L-Glutamate + Formamide (R02285, EC 3.5.3.8). Catalysed by formiminoglutamase: BXQ17_12940.
- L-Histidine => Hercynine. L-Histidine + 3 S-Adenosyl-L-methionine + H+ <=> Hercynine + 3 S-Adenosyl-L-homocysteine (R01169, EC 2.1.1.44). Catalysed by L-histidine Nalpha-methyltransferase: BXQ17_02435.

Name of this pathway: Histidine metabolism - Polaribacter sp. BM10
KEGG pathway pola00340
Class: Metabolism > Amino acid metabolism

[Modules complete in this genome]
- Histidine biosynthesis, PRPP => histidine (M00026)
